Model Exported from COBRA Toolbox (emilpaulitz/PCM): genome-scale metabolic model of Arabidopsis thaliana
File ath.ecModel.yml in the GitHub repository emilpaulitz/PCM.

The model has 4341 reactions, 2090 metabolites and 738 genes. Metabolites by compartment: chloroplast 1803, chloroplastMembrane 101, plastoglobuli 96, cytosol 77, outerChloroplastEnvelopeMembrane 12, thylakoidLumen 1.

Subsystems (reactions, genes):
- Reactions with no subsystem: 1134, 734
- lipid remodeling, cold stress: 416, 4
- fatty acid synthesis: 213, 38
- SLIME pseudo reaction: 210, 0
- 2-Oxocarboxylic acid metabolism: 164, 64
- Nucleotide metabolism: 125, 19
- transport: 119, 9
- Carotenoid metabolism: 110, 18
- Purine metabolism: 98, 29
- Pyrimidine metabolism: 93, 34
- Phenylalanine, tyrosine and tryptophan biosynthesis: 84, 29
- Cysteine and methionine metabolism: 83, 26
- porphyrin and chlorophyll metabolism: 82, 36
- Arginine and proline metabolism: 75, 33
- Starch and sucrose metabolism: 74, 34
- Calvin-Benson cycle: 69, 33
- galactolipid synthesis, prokaryotic pathway: 67, 10
- Metabolism of xenobiotics by cytochrome P450: 60, 9
- Pyruvate metabolism: 59, 31
- terpenoid backbone biosynthesis: 57, 23
- glycerophospholipid metabolism: 55, 21
- Alanine, aspartate and glutamate metabolism: 55, 25
- Valine, leucine and isoleucine biosynthesis: 53, 18
- export: 52, 0
- Glycine, serine and threonine metabolism: 51, 26
- Glycolysis / Gluconeogenesis: 49, 25
- Lightreactions: 46, 78
- Valine, leucine and isoleucine degradation: 45, 12
- MetaCyc:Calvin-Benson-Bassham cycle: 39, 21
- Glucosinolate biosynthesis: 39, 15
- Propanoate metabolism: 38, 19
- Water-water cycle: 33, 49
- MetaCyc:glycolysis I (from glucose 6-phosphate): 32, 19
- photorespiration: 31, 17
- MetaCyc:gluconeogenesis I: 31, 16
- MetaCyc:glycolysis II (from fructose 6-phosphate): 30, 18
- Aminoacyl-tRNA biosynthesis: 30, 15
- MetaCyc:phytyl diphosphate biosynthesis: 30, 10
- galactolipid synthesis, eukaryotic pathway: 29, 8
- MetaCyc:glycolysis IV: 28, 17
- Glyoxylate and dicarboxylate metabolism: 27, 13
- Tryptophan metabolism: 27, 21
- Lysine biosynthesis: 27, 9
- starch synthesis: 26, 13
- Ubiquinone and other terpenoid-quinone biosynthesis: 26, 12
- MetaCyc:pyrimidine deoxyribonucleotides de novo biosynthesis I: 26, 5
- MetaCyc:L-arginine biosynthesis II (acetyl cycle): 25, 17
- import: 25, 0
- diacylglycerol synthesis, chloroplast: 25, 5
- MetaCyc:L-tryptophan biosynthesis: 25, 16
- Histidine metabolism: 25, 17
- Butanoate metabolism: 24, 10
- THF biosynthesis: 24, 10
- Oxidative phosphate pentose cycle: 24, 11
- Pantothenate and CoA biosynthesis: 23, 10
- Galactose metabolism: 23, 8
- Pentose phosphate pathway: 22, 10
- Riboflavin metabolism: 22, 11
- exchange: 21, 0
- MetaCyc:Rubisco shunt: 21, 16
- MetaCyc:sucrose biosynthesis I (from photosynthesis): 21, 10
- MetaCyc:geranylgeranyl diphosphate biosynthesis: 20, 10
- MetaCyc:plaunotol biosynthesis: 20, 10
- Lysine degradation: 20, 10
- Fructose and mannose metabolism: 20, 9
- starch degradation: 19, 10
- MetaCyc:polyisoprenoid biosynthesis: 19, 14
- Nitrogen metabolism: 19, 8
- cytokinin biosynthesis: 19, 6
- MetaCyc:starch biosynthesis: 18, 10
- Plastoquinone biosynthesis: 18, 11
- MetaCyc:L-histidine biosynthesis: 18, 11
- MetaCyc:L-leucine biosynthesis: 18, 11
- MetaCyc:tetrahydrofolate biosynthesis II: 18, 10
- Selenocompound metabolism: 18, 13
- MetaCyc:L-phenylalanine biosynthesis II: 17, 8
- MetaCyc:L-citrulline biosynthesis: 17, 10
- Ascorbate and aldarate metabolism: 17, 8
- Shikimate Pathway: 17, 10
- MetaCyc:pyrimidine deoxyribonucleotide phosphorylation: 17, 5
- pseudo reaction: 16, 0
- MetaCyc:L-lysine biosynthesis VI: 16, 11
- MetaCyc:sucrose degradation II (sucrose synthase): 16, 7
- MetaCyc:purine deoxyribonucleosides salvage: 16, 8
- MetaCyc:methylerythritol phosphate pathway II: 15, 10
- MetaCyc:sucrose biosynthesis II: 15, 6
- Nicotinate and nicotinamide metabolism: 15, 5
- terpenoid backbone biosynthesis, MEP/DOXP pathway: 14, 12
- MetaCyc:D-galactose degradation I (Leloir pathway): 14, 4
- MetaCyc:L-valine biosynthesis: 14, 5
- Vitamin B6 metabolism: 14, 8
- MetaCyc:L-tyrosine degradation I: 14, 7
- Strigol biosynthesis: 14, 4
- MetaCyc:pentose phosphate pathway (oxidative branch) I: 13, 7
- Glutathione metabolism: 13, 10
- MetaCyc:lysine degradation II: 13, 12
- MetaCyc:L-ornithine biosynthesis I: 13, 6
- MetaCyc:4-aminobenzoate biosynthesis I: 13, 8
- Phylloquinone biosynthesis: 13, 2
- Chlorocyclohexane and chlorobenzene degradation: 13, 11
- MetaCyc:rubber biosynthesis: 13, 13
- MetaCyc:methylerythritol phosphate pathway I: 12, 8
- MetaCyc:trans, trans-farnesyl diphosphate biosynthesis: 12, 9
- MetaCyc:palmitate biosynthesis II (type II fatty acid synthase): 12, 3
- MetaCyc:palmitate biosynthesis III: 12, 3
- MetaCyc:nitrogen remobilization from senescing leaves: 12, 9
- MetaCyc:pyrimidine ribonucleotides interconversion: 12, 5
- MetaCyc:TCA cycle II (plants and fungi): 12, 8
- MetaCyc:TCA cycle variation V (plant): 12, 8
- Sulfur metabolism: 12, 10
- MetaCyc:3-(4-hydroxyphenyl)pyruvate biosynthesis: 12, 6
- MetaCyc:L-phenylalanine biosynthesis III (cytosolic, plants): 12, 6
- MetaCyc:pyrimidine deoxyribonucleotides de novo biosynthesis II: 12, 5
- ABA precursors: 12, 4
- MetaCyc:flavin biosynthesis I (bacteria and plants): 11, 6
- Porphyrin metabolism: 11, 9
- MetaCyc:urea cycle: 11, 7
- MetaCyc:L-serine biosynthesis I: 11, 6
- MetaCyc:L-phenylalanine degradation III: 11, 5
- MetaCyc:2-carboxy-1,4-naphthoquinol biosynthesis: 11, 4
- MetaCyc:lysine degradation III: 11, 11
- alpha-Linolenic acid metabolism: 11, 10
- MetaCyc:jasmonic acid biosynthesis: 10, 9
- oxylipin metabolism: 10, 9
- MetaCyc:heme b biosynthesis I (aerobic): 10, 8
- MetaCyc:Inorganic Nitrogen Assimilation: 10, 9
- MetaCyc:UDP-alpha-D-glucose biosynthesis: 10, 4
- MetaCyc:dTDP-beta-L-rhamnose biosynthesis: 10, 3
- MetaCyc:glucose and glucose-1-phosphate degradation: 10, 4
- C5-Branched dibasic acid metabolism: 10, 5
- MetaCyc:L-Ndelta-acetylornithine biosynthesis: 10, 4
- MetaCyc:L-alanine degradation II (to D-lactate): 10, 5
- MetaCyc:glyoxylate cycle: 10, 6
- MetaCyc:stachyose degradation: 10, 2
- MetaCyc:L-isoleucine degradation I: 10, 3
- MetaCyc:chorismate biosynthesis from 3-dehydroquinate: 10, 6
- MetaCyc:1,4-dihydroxy-2-naphthoate biosynthesis II (plants): 10, 3
- MetaCyc:vitamin E biosynthesis (tocopherols): 10, 5
- MetaCyc:trans-zeatin biosynthesis: 10, 5
- Pinene, camphor and geraniol degradation: 10, 10
- Betalain biosynthesis: 10, 10
- MetaCyc:ornithine-citrulline shuttle: 9, 9
- MetaCyc:5-aminoimidazole ribonucleotide biosynthesis I: 9, 6
- MetaCyc:ammonia assimilation cycle II: 9, 9
- MetaCyc:glutamate-glutamine shuttle: 9, 9
- MetaCyc:GDP-alpha-D-glucose biosynthesis: 9, 4
- Thiamine metabolism: 9, 3
- Tyrosine metabolism: 9, 7
- Inositol phosphate metabolism: 9, 3
- MetaCyc:assimilatory sulfate reduction II: 8, 8
- sulfur assimilation: 8, 8
- MetaCyc:assimilatory sulfate reduction IV: 8, 8
- lysophosphatidic acid synthesis, chloroplast: 8, 4
- MetaCyc:alpha-linolenate metabolites biosynthesis: 8, 4
- MetaCyc:inosine-5'-phosphate biosynthesis II: 8, 5
- Fatty acid metabolism: 8, 4
- MetaCyc:L-alanine biosynthesis II: 8, 4
- MetaCyc:L-alanine degradation III: 8, 4
- MetaCyc:UDP-N-acetyl-D-glucosamine biosynthesis II: 8, 2
- MetaCyc:guanosine ribonucleotides de novo biosynthesis: 8, 5
- MetaCyc:seleno-amino acid biosynthesis (plants): 8, 8
- MetaCyc:L-tyrosine biosynthesis II: 8, 4
- glycerolipid metabolism: 8, 5
- MetaCyc:pentose phosphate pathway (non-oxidative branch) I: 8, 4
- MetaCyc:L-valine degradation I: 8, 3
- Phenylpropanoid biosynthesis: 8, 6
- MetaCyc:methylglyoxal degradation I: 8, 4
- MetaCyc:methylglyoxal degradation VIII: 8, 4
- Biotin metabolism: 8, 1
- IMP synthesis: 7, 7
- MetaCyc:sulfate activation for sulfonation: 7, 7
- MetaCyc:UMP biosynthesis I: 7, 4
- MetaCyc:3,8-divinyl-chlorophyllide a biosynthesis I (aerobic, light-dependent): 7, 7
- pyruvate decarboxylation: 7, 5
- phosphatidylglycerol synthesis, chloroplast: 7, 7
- MetaCyc:photorespiration I: 7, 8
- MetaCyc:photorespiration III: 7, 8
- MetaCyc:ammonia assimilation cycle I: 7, 7
- MetaCyc:NAD salvage (plants): 7, 3
- MetaCyc:mevalonate pathway I (eukaryotes and bacteria): 7, 3
- MetaCyc:gamma-glutamyl cycle (plant pathway): 7, 6
- Biosynthesis of various nucleotide sugars: 7, 1
- MetaCyc:sucrose degradation III (sucrose invertase): 7, 3
- MetaCyc:L-homoserine biosynthesis: 7, 5
- MetaCyc:L-leucine degradation I: 7, 2
- MetaCyc:3-dehydroquinate biosynthesis I: 7, 4
- MetaCyc:UDP-alpha-D-galacturonate biosynthesis II (from D-galacturonate): 7, 3
- MetaCyc:detoxification of reactive carbonyls in chloroplasts: 7, 7
- MetaCyc:methylglyoxal degradation III: 7, 7
- MetaCyc:cyanate degradation: 7, 3
- MetaCyc:L-arginine biosynthesis I (via L-ornithine): 6, 5
- MetaCyc:geranyl diphosphate biosynthesis: 6, 6
- MetaCyc:L-glutamine biosynthesis I: 6, 6
- glutamine synthesis: 6, 6
- MetaCyc:tetrapyrrole biosynthesis I (from glutamate): 6, 5
- MetaCyc:NAD de novo biosynthesis I: 6, 3
- MetaCyc:UTP and CTP de novo biosynthesis: 6, 5
- MetaCyc:adenosine nucleotides degradation I: 6, 1
- MetaCyc:L-proline biosynthesis I (from L-glutamate): 6, 2
- MetaCyc:D-galactose detoxification: 6, 1
- MetaCyc:CMP phosphorylation: 6, 4
- MetaCyc:L-arginine degradation VI (arginase 2 pathway): 6, 2
- MetaCyc:L-citrulline degradation: 6, 3
- MetaCyc:L-isoleucine biosynthesis I (from threonine): 6, 4
- Phosphonate and phosphinate metabolism: 6, 5
- MetaCyc:neoxanthin biosynthesis: 6, 2
- MetaCyc:CO2 fixation into oxaloacetate (anaplerotic): 6, 3
- MetaCyc:5-deoxystrigol biosynthesis: 6, 3
- lysine synthesis: 5, 5
- MetaCyc:L-methionine biosynthesis II: 5, 5
- MetaCyc:adenosine ribonucleotides de novo biosynthesis: 5, 4
- MetaCyc:NAD(P)/NADPH interconversion: 5, 2
- MetaCyc:gamma-glutamyl cycle: 5, 4
- MetaCyc:L-glutamine degradation I: 5, 5
- MetaCyc:reactive oxygen species degradation: 5, 3
- MetaCyc:pyrimidine ribonucleosides salvage I: 5, 2
- MetaCyc:uracil degradation I (reductive): 5, 1
- MetaCyc:homocysteine and cysteine interconversion: 5, 3
- Salicylic acid biosynthesis: 5, 2
- MetaCyc:phylloquinol biosynthesis: 5, 3
- sulfolipid synthesis, prokaryotic pathway: 4, 4
- lipid remodeling, heat shock stress: 4, 1
- Exchange and demand reactions: 4, 0
- MetaCyc:traumatin and (Z)-3-hexen-1-yl acetate biosynthesis: 4, 4
- MetaCyc:S-adenosyl-L-methionine salvage II: 4, 3
- MetaCyc:ketogenesis: 4, 1
- MetaCyc:L-ornithine biosynthesis II: 4, 2
- MetaCyc:NAD salvage pathway V (PNC V cycle): 4, 0
- MetaCyc:L-glutamate degradation IV: 4, 0
- MetaCyc:S-methyl-5-thio-alpha-D-ribose 1-phosphate degradation I: 4, 1
- MetaCyc:superoxide radicals degradation: 4, 2
- MetaCyc:pyridoxal 5'-phosphate salvage I: 4, 2
- MetaCyc:pyridoxal 5'-phosphate salvage II (plants): 4, 2
- MetaCyc:malate-oxaloacetate shuttle II: 4, 2
- MetaCyc:L-aspartate biosynthesis: 4, 2
- MetaCyc:L-aspartate degradation I: 4, 2
- Cyanoamino acid metabolism: 4, 0
- MetaCyc:L-arginine degradation I (arginase pathway): 4, 2
- MetaCyc:putrescine biosynthesis III: 4, 2
- MetaCyc:putrescine biosynthesis I: 4, 4
- MetaCyc:L-cysteine biosynthesis I: 4, 4
- MetaCyc:glutathione degradation: 4, 4
- MetaCyc:beta-alanine biosynthesis II: 4, 2
- MetaCyc:pyrimidine salvage pathway: 4, 3
- MetaCyc:adenosine deoxyribonucleotides de novo biosynthesis I: 4, 4
- MetaCyc:photosynthesis light reactions I (plastocyanin): 4, 2
- MetaCyc:salicylate biosynthesis I: 4, 2
- MetaCyc:salicylate biosynthesis II: 4, 2
- MetaCyc:guanosine deoxyribonucleotides de novo biosynthesis I: 4, 4
- Flavonoid biosynthesis: 4, 1
- MetaCyc:D-sorbitol degradation I: 4, 2
- Steroid biosynthesis: 4, 2
- MetaCyc:selenate reduction: 4, 4
- MetaCyc:abscisic acid biosynthesis: 4, 2
- MetaCyc:zeaxanthin biosynthesis: 4, 2
- PRPP synthesis: 4, 4
- Redox cofactors: 3, 2
- CDP-diacylglycerol synthesis, chloroplast: 3, 3
- sulfolipid synthesis, eukaryotic pathway: 3, 3
- THF recycling: 3, 2
- MetaCyc:L-threonine biosynthesis: 3, 3
- pyrophosphate recycling: 3, 2
- MetaCyc:L-glutamate biosynthesis V: 3, 3
- MetaCyc:ethanol degradation II: 3, 3
- Pentose and glucuronate interconversions: 3, 1
- MetaCyc:4-aminobutanoate degradation I: 3, 0
- MetaCyc:GDP-mannose biosynthesis: 3, 1
- MetaCyc:pseudouridine degradation: 3, 0
- MetaCyc:cyanide detoxification I: 3, 0
- MetaCyc:pyrimidine deoxyribonucleosides salvage: 3, 1
- MetaCyc:tetrahydrofolate biosynthesis I: 3, 2
- MetaCyc:allantoin degradation to ureidoglycolate II (ammonia producing): 3, 0
- MetaCyc:phosphopantothenate biosynthesis I: 3, 2
- MetaCyc:glycine betaine biosynthesis III (plants): 3, 2
- MetaCyc:biotin biosynthesis from 8-amino-7-oxononanoate I: 3, 0
- MetaCyc:trans-lycopene biosynthesis II (oxygenic phototrophs and green sulfur bacteria): 3, 2
- phosphatidic acid synthesis, chloroplast: 2, 1
- phosphatidylglycerophosphate synthesis, chloroplast: 2, 2
- NAD synthesis: 2, 2
- MetaCyc:nitric oxide biosynthesis I (plants): 2, 1
- MetaCyc:glutathione-peroxide redox reactions: 2, 2
- MetaCyc:adenine and adenosine salvage II: 2, 1
- Benzoate degradation: 2, 1
- MetaCyc:L-glutamate degradation I: 2, 1
- MetaCyc:malate-oxaloacetate shuttle I: 2, 1
- MetaCyc:allantoin degradation to glyoxylate II: 2, 0
- MetaCyc:glutathione biosynthesis: 2, 2
- MetaCyc:UTP and CTP dephosphorylation I: 2, 1
- MetaCyc:putrescine biosynthesis II: 2, 2
- MetaCyc:L-serine biosynthesis II: 2, 0
- MetaCyc:pyruvate fermentation to (S)-lactate: 2, 0
- MetaCyc:glycine biosynthesis: 2, 0
- MetaCyc:mannitol biosynthesis: 2, 0
- MetaCyc:mannitol degradation II: 2, 1
- MetaCyc:glycerol-3-phosphate shuttle: 2, 2
- MetaCyc:glycerol degradation I: 2, 0
- MetaCyc:pyrimidine nucleobases salvage I: 2, 1
- MetaCyc:phytate degradation I: 2, 2
- MetaCyc:D-myo-inositol (1,4,5)-trisphosphate degradation: 2, 2
- MetaCyc:myo-inositol biosynthesis: 2, 2
- Styrene degradation: 2, 0
- MetaCyc:UDP-alpha-D-galacturonate biosynthesis I (from UDP-D-glucuronate): 2, 0
- MetaCyc:S-methyl-5'-thioadenosine degradation I: 2, 0
- MetaCyc:UDP-beta-L-arabinose biosynthesis I (from UDP-alpha-D-xylose): 2, 0
- Diterpenoid biosynthesis: 2, 2
- MetaCyc:ent-kaurene biosynthesis I: 2, 2
- Zeatin biosynthesis: 2, 1
- Steroid hormone biosynthesis: 2, 0
- MetaCyc:allantoin degradation to ureidoglycolate I (urea producing): 2, 0
- Sphingolipid metabolism: 2, 0
- MetaCyc:putrescine degradation IV: 2, 2
- Polyketide sugar unit biosynthesis: 2, 0
- MetaCyc:serotonin and melatonin biosynthesis II: 2, 2
- MetaCyc:coenzyme A biosynthesis II (eukaryotic): 2, 0
- MetaCyc:gallate biosynthesis: 2, 1
- MetaCyc:L-proline biosynthesis III (from L-ornithine): 2, 0
- MetaCyc:L-proline degradation I: 2, 0
- MetaCyc:4-amino-2-methyl-5-diphosphomethylpyrimidine biosynthesis I: 2, 1
- MetaCyc:6-hydroxymethyl-dihydropterin diphosphate biosynthesis I: 2, 0
- MetaCyc:cyanide degradation: 2, 0
- MetaCyc:beta-carotene biosynthesis: 2, 1
- Degradation of aromatic compounds: 2, 1
- MetaCyc:phytosterol biosynthesis (plants): 2, 2
- MetaCyc:violaxanthin, antheraxanthin and zeaxanthin interconversion: 2, 1
- MetaCyc:alpha-carotene biosynthesis: 2, 2
- MetaCyc:nonaprenyl diphosphate biosynthesis II: 2, 2
- MetaCyc:ascorbate glutathione cycle: 2, 2
- MetaCyc:vitamin E biosynthesis (tocotrienols): 2, 1
- MetaCyc:UDP-alpha-D-galactose biosynthesis: 2, 1
- UDP-galactose synthesis: 2, 1
- UMP synthesis: 1, 2
- MetaCyc:NADP biosynthesis: 1, 1
- NADP synthesis: 1, 1
- MetaCyc:nitrate reduction II (assimilatory): 1, 1
- nitrate assimilation: 1, 1
- MetaCyc:L-glutamate biosynthesis IV: 1, 1
- MetaCyc:NADH repair (eukaryotes): 1, 1
- MetaCyc:urea degradation II: 1, 0
- MetaCyc:L-methionine degradation I (to L-homocysteine): 1, 0
- MetaCyc:glycine degradation: 1, 1
- MetaCyc:UDP-alpha-D-glucuronate biosynthesis (from UDP-glucose): 1, 0
- MetaCyc:UDP-beta-L-rhamnose biosynthesis: 1, 0
- MetaCyc:L-asparagine degradation I: 1, 0
- MetaCyc:L-asparagine biosynthesis I: 1, 0
- MetaCyc:4-aminobutanoate degradation IV: 1, 0
- MetaCyc:D-mannose degradation I: 1, 0
- Aminobenzoate degradation: 1, 0
- MetaCyc:trehalose biosynthesis I: 1, 0
- MetaCyc:GDP-L-fucose biosynthesis I (from GDP-D-mannose): 1, 0
- MetaCyc:guanosine nucleotides degradation I: 1, 1
- MetaCyc:guanosine nucleotides degradation II: 1, 1
- MetaCyc:guanine and guanosine salvage III: 1, 0
- MetaCyc:UDP-alpha-D-xylose biosynthesis: 1, 0
- MetaCyc:phosphatidylethanolamine biosynthesis II: 1, 0
- MetaCyc:UDP-alpha-D-glucuronate biosynthesis (from myo-inositol): 1, 0
- MetaCyc:avenanthramide biosynthesis: 1, 1
- MetaCyc:chlorogenic acid biosynthesis I: 1, 1
- MetaCyc:chlorogenic acid biosynthesis II: 1, 1
- MetaCyc:simple coumarins biosynthesis: 1, 1
- MetaCyc:pyrimidine ribonucleosides salvage II: 1, 0
- MetaCyc:pyrimidine deoxyribonucleotides dephosphorylation: 1, 0
- MetaCyc:cinnamate esters biosynthesis: 1, 0
- MetaCyc:flavonoid biosynthesis (in equisetum): 1, 1
- MetaCyc:plastoquinol-9 biosynthesis I: 1, 1
- MetaCyc:coniferin metabolism: 1, 0
- MetaCyc:siroheme biosynthesis: 1, 1
- MetaCyc:sphingolipid biosynthesis (plants): 1, 0
- MetaCyc:indole-3-acetate biosynthesis II: 1, 0
- MetaCyc:GDP-L-fucose biosynthesis II (from L-fucose): 1, 0
- MetaCyc:L-arginine degradation X (arginine monooxygenase pathway): 1, 0
- MetaCyc:thiamine diphosphate biosynthesis IV (eukaryotes): 1, 1
- MetaCyc:hydroxymethylpyrimidine salvage: 1, 1
- MetaCyc:eumelanin biosynthesis: 1, 1
- MetaCyc:phytochromobilin biosynthesis: 1, 1
- MetaCyc:salidroside biosynthesis: 1, 1
- Lipopolysaccharide biosynthesis: 1, 0
- Chloroalkane and chloroalkene degradation: 1, 1
- Limonene degradation: 1, 1
- Anthocyanin biosynthesis: 1, 0
- MetaCyc:anthocyanidin modification (Arabidopsis): 1, 0
- MetaCyc:lutein biosynthesis: 1, 1
- MetaCyc:cytokinin-O-glucosides biosynthesis: 1, 1
- MetaCyc:1D-myo-inositol hexakisphosphate biosynthesis III (Spirodela polyrrhiza): 1, 0
- MetaCyc:heme a biosynthesis: 1, 0
- Carotenoid biosynthesis: 1, 1
- Monoterpenoid biosynthesis: 1, 1
- MetaCyc:L-ascorbate biosynthesis I (plants, L-galactose pathway): 1, 1
- MetaCyc:VTC2 cycle: 1, 0
- MetaCyc:hexaprenyl diphosphate biosynthesis: 1, 1
- MetaCyc:heptaprenyl diphosphate biosynthesis: 1, 1
- MetaCyc:octaprenyl diphosphate biosynthesis: 1, 0
- MetaCyc:NADPH repair (eukaryotes): 1, 1
- Sesquiterpenoid and triterpenoid biosynthesis: 1, 0
- MetaCyc:D-serine degradation: 1, 1
- MetaCyc:fructose 2,6-bisphosphate biosynthesis: 1, 0
- ADN salvage: 1, 1
- MetaCyc:sulfoquinovosyl diacylglycerol biosynthesis: 1, 1

Biomass reaction BiomassRxn (biomass): 5 H2O, water + 10 Adenosine 5-triphosphate + 6 Nicotinamide adenine dinucleotide phosphate - reduced + 2.5 O2, oxygen + Glucose + 5 H+, proton + Lipid + Nicotinamide adenine dinucleotide + Secondary metabolites and precursors prod. in chloroplast + Pigments + Proteins + 0.306794 prot_standard + Starch, X+5 glucose units => 5 Nicotinamide adenine dinucleotide phosphate + 10 Adenosine 5-diphosphate + 10 Orthophosphate

Biomass reaction PigmentPool (biomass): 0.1305 beta-Carotene + [PR010401] Chlorophyll_a + 0.3212 [PR010401] Chlorophyll_b + 0.0112 Zeaxanthin + 0.0112 Antheraxanthin + 0.1497 Lutein + 0.0596 neoxanthin + 0.0112 Violaxanthin + 0.306794 prot_standard => Pigments